Porphyrin and chlorophyll metabolism in Mycobacterium leprae TN
Subsystem of KBase model GCF_000195855.1, a genome-scale metabolic model of Mycobacterium leprae TN. It holds 21 reactions and 11 genes.
The model file names no subsystems; reactions are grouped by the subsystem or pathway that their identifiers have in BiGG, VMH, KEGG or MetaCyc, so a group may be only a fragment of its pathway.

- 4 H+ + UroporphyrinogenI ⇌ 4 CO2 + CoproporphyrinogenI in the cytosol. Uroporphyrinogen I carboxy-lyase (EC 4.1.1.37), encoded by ML1043.
- 2 5-Aminolevulinate → 2 H2O + H+ + Porphobilinogen in the cytosol. 5-aminolevulinate hydro-lyase (adding 5-aminolevulinate and cyclizing; porphobilinogen-forming) (EC 4.2.1.24), encoded by ML2419.
- H2O + 4 Porphobilinogen → 4 NH3 + Hydroxymethylbilane in the cytosol. porphobilinogen:(4-[2-carboxyethyl]-3-[carboxymethyl]pyrrol-2-yl)methyltransferase (hydrolysing) (EC 2.5.1.61, 4.3.1.8), encoded by ML2421.
- Hydroxymethylbilane ⇌ H2O + UroporphyrinogenIII in the cytosol. Hydroxymethylbilane hydro-lyase(cyclizing) (EC 4.2.1.75), encoded by ML2420.
- 4 H+ + UroporphyrinogenIII ⇌ 4 CO2 + CoproporphyrinogenIII in the cytosol. Uroporphyrinogen-III carboxy-lyase (EC 4.1.1.37), encoded by ML1043.
- O2 + 2 H+ + CoproporphyrinogenIII → 2 H2O + 2 CO2 + ProtoporphyrinogenIX in the cytosol. Coproporphyrinogen:oxygen oxidoreductase(decarboxylating) (EC 1.3.3.3), no gene assigned.
- 3 O2 + 2 ProtoporphyrinogenIX ⇌ 6 H2O + 2 Protoporphyrin in the cytosol. Protoporphyrinogen-IX:oxygen oxidoreductase (EC 1.3.3.4), encoded by ML1044.
- Protoporphyrin + Fe2+ ⇌ Heme + 2 H+ in the cytosol. protoheme ferro-lyase (protoporphyrin-forming) (EC 4.99.1.1), encoded by ML1805.
- H2O + Heme + Farnesyldiphosphate ⇌ PPi + H+ + hemeO in the cytosol. protoheme IX farnesyltransferase (EC 2.5.1.-), encoded by ML0584.
- 5-Aminolevulinate ⇌ L-Glutamate1-semialdehyde in the cytosol. (S)-4-Amino-5-oxopentanoate 4,5-aminomutase (EC 5.4.3.8), encoded by ML2414.
- NADPH + H+ + L-Glutamyl-tRNA-Glu ⇌ NADP + L-Glutamate1-semialdehyde + tRNA-Glu in the cytosol. L-glutamate-semialdehyde: NADP+ oxidoreductase(L-glutamyl-tRNA(Glu)-forming) (EC 1.2.1.70), encoded by ML2422.
- ATP + L-Glutamate + tRNA-Glu → PPi + AMP + H+ + L-Glutamyl-tRNA-Glu in the cytosol. L-Glutamate:tRNA(Glu) ligase (AMP-forming) (EC 6.1.1.17, 6.1.1.24), encoded by ML1688.
- Nicotinate ribonucleotide + Dimethylbenzimidazole ⇌ H+ + Niacin + alpha-Ribazole 5'-phosphate in the cytosol. Nicotinate-nucleotide:dimethylbenzimidazole phospho-D-ribosyltransferase (EC 2.4.2.21), encoded by ML0868.
- H2O + alpha-Ribazole 5'-phosphate → Phosphate + alpha-Ribazole in the cytosol. alpha-ribazole 5-phosphate phosphatase (EC 3.1.3.73), no gene assigned.
- alpha-Ribazole + Adenosylcobinamide-GDP → H+ + GMP + Calomide in the cytosol. Adenosylcobalamin 5'-phosphate synthase (EC 2.7.8.26), no gene assigned.
- 2 H2O + 4 fe3 → O2 + 4 H+ + 4 Fe2+ in the cytosol. Fe(II):oxygen oxidoreductase (EC 1.16.3.1), no gene assigned.
- Sirohydrochlorin + Fe2+ → 2 H+ + Siroheme in the cytosol. S-Adenosyl-L-methionine:uroporphyrin-III C-methyltransferase (EC 4.99.1.4), no gene assigned.
- ATP + H+ + Cobinamide → Triphosphate + Adenosyl cobinamide in the cytosol. ATP:cobinamide Cobeta-adenosyltransferase (EC 2.5.1.17), no gene assigned.
- ATP + Adenosyl cobinamide → ADP + H+ + Adenosyl cobinamide phosphate in the cytosol. Adenosyl cobinamide kinase (EC 2.7.1.156), no gene assigned.
- GTP + Adenosyl cobinamide phosphate → PPi + H+ + Adenosylcobinamide-GDP in the cytosol. Adenosyl cobinamide phosphate guanyltransferase (EC 2.7.7.62), no gene assigned.
- NAD + Precorrin 2 → NADH + 2 H+ + Sirohydrochlorin in the cytosol. S-Adenosyl-L-methionine:uroporphyrin-III C-methyltransferase (EC 1.3.1.76), no gene assigned.

Genes: ML1043, ML2421, ML2420, ML1688, ML2419, ML2414, ML0584, ML1044, ML0868, ML2422, ML1805